# Cardiolipin Biosynthesis CL(18:2(9Z,12Z)/16:0/18:2(9Z,12Z)/16:1(8Z)) (SMP0656714)

Organism: Rattus norvegicus
Category: Metabolite Pathway / Metabolic
Propagated by homology from SMP0216902

## Description
Cardiolipin (CL) is an important component of the inner mitochondrial membrane where it constitutes about 20% of the total lipid composition. It is essential for the optimal function of numerous enzymes that are involved in mitochondrial energy metabolism (Wikipedia). Cardiolipin biosynthesis occurs mainly in the mitochondria, but there also exists an alternative synthesis route for CDP-diacylglycerol that takes place in the endoplasmic reticulum. This second route may supplement this pathway. All membrane-localized enzymes are coloured dark green in the image. First, dihydroxyacetone phosphate (or glycerone phosphate) from glycolysis is used by the cytosolic enzyme glycerol-3-phosphate dehydrogenase [NAD(+)] to synthesize sn-glycerol 3-phosphate. Second, the mitochondrial outer membrane enzyme glycerol-3-phosphate acyltransferase esterifies an acyl-group to the sn-1 position of sn-glycerol 3-phosphate to form 1-acyl-sn-glycerol 3-phosphate (lysophosphatidic acid or LPA). Third, the enzyme 1-acyl-sn-glycerol-3-phosphate acyltransferase converts LPA into phosphatidic acid (PA or 1,2-diacyl-sn-glycerol 3-phosphate) by esterifying an acyl-group to the sn-2 position of the glycerol backbone. PA is then transferred to the inner mitochondrial membrane to continue cardiolipin synthesis. Fourth, magnesium-dependent phosphatidate cytidylyltransferase catalyzes the conversion of PA into CDP-diacylglycerol. Fifth, CDP-diacylglycerol--glycerol-3-phosphate 3-phosphatidyltransferase synthesizes phosphatidylglycerophosphate (PGP). Sixth, phosphatidylglycerophosphatase and protein-tyrosine phosphatase dephosphorylates PGP to form phosphatidylglycerol (PG). Last, cardiolipin synthase catalyzes the synthesis of cardiolipin by transferring a phosphatidyl group from a second CDP-diacylglycerol to PG. It requires a divalent metal cation cofactor.

## References
PMID 15057822, PMID 22673903, PMID 15489334, PMID 15632090